One subsystem of blankName (saracardoso/Metabolic_Models), a genome-scale metabolic model of Homo sapiens: 242 reactions (part 1 of 2).

1. Metabolism (Formation/Degradation) of AlaArgCys
   2 H2O + Alanyl-Arginyl-Cysteine → alanine + arginine + cysteine  (cytosol) Closed in the default model.

2. Metabolism (Formation/Degradation) of ArgAlaAla
   arginine + D-alanyl-D-alanine → H2O + Arginyl-Alanyl-Alanine  (cytosol) Closed in the default model.

3. Metabolism (Formation/Degradation) of ArgGlyGly
   arginine + Glycyl-Glycine → H2O + Arginyl-Glycyl-Glycine  (cytosol) Closed in the default model.

4. Metabolism (Formation/Degradation) of AlaArgGly
   2 H2O + Alanyl-Arginyl-Glycine → alanine + arginine + glycine  (cytosol) Closed in the default model.

5. Metabolism (Formation/Degradation) of AlaAsnLeu
   2 H2O + Alanyl-Asparaginyl-Leucine → alanine + asparagine + leucine  (cytosol) Closed in the default model.

6. Metabolism (Formation/Degradation) of AlaGlyLys
   2 H2O + Alanyl-Glycyl-Lysine → alanine + glycine + lysine  (cytosol) Closed in the default model.

7. Metabolism (Formation/Degradation) of AlaHisAla
   2 H2O + Alanyl-Histidyl-Alanine → 2 alanine + histidine  (cytosol) Closed in the default model.

8. Metabolism (Formation/Degradation) of AlaLysThr
   2 H2O + Alanyl-Lysine-Threonine → alanine + lysine + threonine  (cytosol) Closed in the default model.

9. Metabolism (Formation/Degradation) of ArgAlaPhe
   2 H2O + Arginyl-Alanine-Phenylalanine → alanine + arginine + phenylalanine  (cytosol) Closed in the default model.

10. Metabolism (Formation/Degradation) of ArgAlaThr
   2 H2O + Arginyl-Alanyl-Threonine → alanine + arginine + threonine  (cytosol) Closed in the default model.

11. Metabolism (Formation/Degradation) of ArgArg
   H2O + Arginyl-Arginine → 2 arginine  (cytosol) Closed in the default model.

12. Metabolism (Formation/Degradation) of ArgArgLys
   2 H2O + Arginyl-Arginyl-Lysine → 2 arginine + lysine  (cytosol) Closed in the default model.

13. Metabolism (Formation/Degradation) of ArgArgMet
   2 H2O + Arginyl-Arginyl-Metheonine → 2 arginine + methionine  (cytosol) Closed in the default model.

14. Metabolism (Formation/Degradation) of ArgCysGly
   2 H2O + Arginyl-Cystinyl-Glycine → arginine + cysteine + glycine  (cytosol) Closed in the default model.

15. Metabolism (Formation/Degradation) of ArgCysSer
   2 H2O + Arginyl-Cystinyl-Serine → arginine + cysteine + serine  (cytosol) Closed in the default model.

16. Metabolism (Formation/Degradation) of ArgGluGlu
   2 H2O + Arginyl-Glutamyl-Glutamate → arginine + 2 glutamate  (cytosol) Closed in the default model.

17. Metabolism (Formation/Degradation) of ArgGluPro
   2 H2O + Arginyl-Glutamyl-Proline → arginine + glutamate + proline  (cytosol) Closed in the default model.

18. Metabolism (Formation/Degradation) of ProProPro
   2 H2O + Prolyl-Prolyl-Proline ⇌ 3 proline  (cytosol)

19. Metabolism (Formation/Degradation) of ArgHisThr
   2 H2O + Arginyl-Histidyl-Threonine → arginine + histidine + threonine  (cytosol) Closed in the default model.

20. Metabolism (Formation/Degradation) of ArgLeuPhe
   2 H2O + Arginyl-Leucyl-Phenylalanine → arginine + leucine + phenylalanine  (cytosol) Closed in the default model.

21. Metabolism (Formation/Degradation) of ArgLysAsp
   2 H2O + Arginyl-Lysyl-Aspartate → arginine + aspartate + lysine  (cytosol) Closed in the default model.

22. Metabolism (Formation/Degradation) of ArgPheArg
   2 H2O + Arginyl-Phenylalanine-Arginine → 2 arginine + phenylalanine  (cytosol) Closed in the default model.

23. Metabolism (Formation/Degradation) of ArgProMet
   2 H2O + Arginyl-Prolyl-Methionine → arginine + methionine + proline  (cytosol) Closed in the default model.

24. Metabolism (Formation/Degradation) of ArgProThr
   2 H2O + Arginyl-Prolyl-Threonine → arginine + proline + threonine  (cytosol) Closed in the default model.

25. Metabolism (Formation/Degradation) of ArgSerSer
   2 H2O + Arginyl-Seryl-Serine → arginine + 2 serine  (cytosol) Closed in the default model.

26. Metabolism (Formation/Degradation) of ArgtyrVal
   2 H2O + Argtyrval → arginine + tyrosine + valine  (cytosol) Closed in the default model.

27. Metabolism (Formation/Degradation) of ArgValCys
   2 H2O + Arginyl-Valyl-Cysteine → arginine + cysteine + valine  (cytosol) Closed in the default model.

28. Metabolism (Formation/Degradation) of ArgValTrp
   2 H2O + Arginyl-Valyl-Tryptophan → arginine + tryptophan + valine  (cytosol) Closed in the default model.

29. Metabolism (Formation/Degradation) of TrpGlyLeu
   tryptophan + Glycylleucine → H2O + Tryptophanyl-Glycyl-Leucine  (cytosol) Closed in the default model.

30. Metabolism (Formation/Degradation) of TrpGlyPhe
   tryptophan + Glycyl-Phenylalanine → H2O + Tryptophanyl-Glycyl-Phenylalanine  (cytosol) Closed in the default model.

31. Metabolism (Formation/Degradation) of TrpProGly
   tryptophan + L-Prolinylglycine → H+ + H2O + Tryptophanyl-Prolyl-Glycine  (cytosol) Closed in the default model.

32. Metabolism (Formation/Degradation) of AsnAsnArg
   2 H2O + Asparaginyl-Asparaginyl-Arginine → arginine + 2 asparagine  (cytosol) Closed in the default model.

33. Metabolism (Formation/Degradation) of AsnCysCys
   2 H2O + Asparaginyl-Cysteinyl-Cysteine → asparagine + 2 cysteine  (cytosol) Closed in the default model.

34. Metabolism (Formation/Degradation) of AsnMetPro
   2 H2O + Asparaginyl-Methionyl-Proline → asparagine + methionine + proline  (cytosol) Closed in the default model.

35. Metabolism (Formation/Degradation) of AsnPheAsp
   2 H2O + Asparaginyl-Phenylalanyl-Aspartate → asparagine + aspartate + phenylalanine  (cytosol) Closed in the default model.

36. Metabolism (Formation/Degradation) of AsnPheCys
   2 H2O + Asparaginyl-Phenylalanyl-Cysteine → asparagine + cysteine + phenylalanine  (cytosol) Closed in the default model.

37. Metabolism (Formation/Degradation) of AsntyrGly
   2 H2O + Asparaginyl-Tyrosyl-Glycine → asparagine + glycine + tyrosine  (cytosol) Closed in the default model.

38. Metabolism (Formation/Degradation) of AsntyrPhe
   2 H2O + Asparaginyl-Tyrosyl-Phenylalanine → asparagine + phenylalanine + tyrosine  (cytosol) Closed in the default model.

39. Metabolism (Formation/Degradation) of AsntyrThr
   2 H2O + Asparaginyl-Tyrosyl-Threonine → asparagine + threonine + tyrosine  (cytosol) Closed in the default model.

40. Metabolism (Formation/Degradation) of AspAlaArg
   2 H2O + Asparaginyl-Alanyl-Arginine → alanine + arginine + aspartate  (cytosol) Closed in the default model.

41. Metabolism (Formation/Degradation) of AspAsnGlu
   2 H2O + Aspartyl-Asparaginyl-Glutamate → asparagine + aspartate + glutamate  (cytosol) Closed in the default model.

42. Metabolism (Formation/Degradation) of AspGlu
   H2O + Aspartyl-Glutamate → aspartate + glutamate  (cytosol) Closed in the default model.

43. Metabolism (Formation/Degradation) of AspGluPro
   2 H2O + Aspartyl-Glutamyl-Proline → aspartate + glutamate + proline  (cytosol) Closed in the default model.

44. Metabolism (Formation/Degradation) of AspGluTrp
   2 H2O + Aspartyl-Glutamyl-Tryptophan → aspartate + glutamate + tryptophan  (cytosol) Closed in the default model.

45. Metabolism (Formation/Degradation) of AspHisCys
   2 H2O + Aspartyl-Histidyl-Cysteine → aspartate + cysteine + histidine  (cytosol) Closed in the default model.

46. Metabolism (Formation/Degradation) of AspHisPro
   2 H2O + Aspartyl-Histidyl-Proline → aspartate + histidine + proline  (cytosol) Closed in the default model.

47. Metabolism (Formation/Degradation) of AspLysGlu
   2 H2O + Aspartyl-Lysyl-Glutamate → aspartate + glutamate + lysine  (cytosol) Closed in the default model.

48. Metabolism (Formation/Degradation) of AspLysHis
   2 H2O + Aspartyl-Lysyl-Histidine → aspartate + histidine + lysine  (cytosol) Closed in the default model.

49. Metabolism (Formation/Degradation) of AspMetAsp
   2 H2O + Aspartyl-Methionyl-Aspartate → 2 aspartate + methionine  (cytosol) Closed in the default model.

50. Metabolism (Formation/Degradation) of AspProLys
   2 H2O + Aspartyl-Prolyl-Lysine → aspartate + lysine + proline  (cytosol) Closed in the default model.

51. Metabolism (Formation/Degradation) of AspValAsn
   2 H2O + Aspartyl-Valyl-Asparagine → asparagine + aspartate + valine  (cytosol) Closed in the default model.

52. Metabolism (Formation/Degradation) of CysAsnMet
   2 H2O + Cystyl-Asparaginyl-Methionine → asparagine + cysteine + methionine  (cytosol) Closed in the default model.

53. Metabolism (Formation/Degradation) of CysAspPhe
   2 H2O + Cystyl-Aspartyl-Phenylalanine → aspartate + cysteine + phenylalanine  (cytosol) Closed in the default model.

54. Metabolism (Formation/Degradation) of CysCys
   H2O + Cystyl-Cysteine → 2 cysteine  (cytosol) Closed in the default model.

55. Metabolism (Formation/Degradation) of CysGlnMet
   2 H2O + Cystyl-Glutaminyl-Methionine → cysteine + glutamine + methionine  (cytosol) Closed in the default model.

56. Metabolism (Formation/Degradation) of CysGluHis
   2 H2O + Cystyl-Glutamyl-Histidine → cysteine + glutamate + histidine  (cytosol) Closed in the default model.

57. Metabolism (Formation/Degradation) of CysGluTrp
   2 H2O + Cystyl-Glutamyl-Tryptophan → cysteine + glutamate + tryptophan  (cytosol) Closed in the default model.

58. Metabolism (Formation/Degradation) of CysLeuThr
   2 H2O + Cystyl-Leucyl-Threonine → cysteine + leucine + threonine  (cytosol) Closed in the default model.

59. Metabolism (Formation/Degradation) of CysSerMet
   2 H2O + Cystyl-Seryl-Methionine → cysteine + methionine + serine  (cytosol) Closed in the default model.

60. Metabolism (Formation/Degradation) of CystyrAsn
   2 H2O + Cystyl-Tyrosyl-Asparagine → asparagine + cysteine + tyrosine  (cytosol) Closed in the default model.

61. Metabolism (Formation/Degradation) of GlnAsnGln
   2 H2O + Glutaminyl-Asparaginyl-Glutamine → asparagine + 2 glutamine  (cytosol) Closed in the default model.

62. Metabolism (Formation/Degradation) of GlnHisHis
   2 H2O + Glutaminyl-Histidyl-Histidine → glutamine + 2 histidine  (cytosol) Closed in the default model.

63. Metabolism (Formation/Degradation) of GlnHisLys
   2 H2O + Glutaminyl-Histidyl-Lysine → glutamine + histidine + lysine  (cytosol) Closed in the default model.

64. Metabolism (Formation/Degradation) of GlnLysLys
   2 H2O + Glutaminyl-Lysyl-Lysine → glutamine + 2 lysine  (cytosol) Closed in the default model.

65. Metabolism (Formation/Degradation) of GlnLysTrp
   2 H2O + Glutaminyl-Lysyl-Tryptophan → glutamine + lysine + tryptophan  (cytosol) Closed in the default model.

66. Metabolism (Formation/Degradation) of GlnProGlu
   2 H2O + Glutaminyl-Prolyl-Glutamate → glutamate + glutamine + proline  (cytosol) Closed in the default model.

67. Metabolism (Formation/Degradation) of GlnTrpGlu
   2 H2O + Glutaminyl-Tryptophanyl-Glutamate → glutamate + glutamine + tryptophan  (cytosol) Closed in the default model.

68. Metabolism (Formation/Degradation) of GlntyrLeu
   2 H2O + Glutaminyl-Tyrosyl-Leucine → glutamine + leucine + tyrosine  (cytosol) Closed in the default model.

69. Metabolism (Formation/Degradation) of GluArgLeu
   2 H2O + Glutaminyl-Arginyl-Leucine → arginine + glutamate + leucine  (cytosol) Closed in the default model.

70. Metabolism (Formation/Degradation) of GluAsnLeu
   2 H2O + Glutaminyl-Asparaginyl-Leucine → asparagine + glutamate + leucine  (cytosol) Closed in the default model.

71. Metabolism (Formation/Degradation) of GluGlu
   H2O + Glutamyl-Glutamate → 2 glutamate  (cytosol) Closed in the default model.

72. Metabolism (Formation/Degradation) of GluIleLys
   2 H2O + Glutamyl-Isoleucyl-Lysine → glutamate + isoleucine + lysine  (cytosol) Closed in the default model.

73. Metabolism (Formation/Degradation) of GluLeu
   H2O + Glutamyl-Leucine → glutamate + leucine  (cytosol) Closed in the default model.

74. Metabolism (Formation/Degradation) of GluMet
   H2O + Glutamyl-Methionine → glutamate + methionine  (cytosol) Closed in the default model.

75. Metabolism (Formation/Degradation) of GluMetHis
   2 H2O + Glutamyl-Methioninyl-Histidine → glutamate + histidine + methionine  (cytosol) Closed in the default model.

76. Metabolism (Formation/Degradation) of GluThr
   H2O + Glutamyl-Threonine → glutamate + threonine  (cytosol) Closed in the default model.

77. Metabolism (Formation/Degradation) of GluThrLys
   2 H2O + Glutamyl-Threonyl-Lysine → glutamate + lysine + threonine  (cytosol) Closed in the default model.

78. Metabolism (Formation/Degradation) of GluTrpAla
   2 H2O + Glutamyl-Tryptophanyl-Alanine → alanine + glutamate + tryptophan  (cytosol) Closed in the default model.

79. Metabolism (Formation/Degradation) of GlyHisAsn
   2 H2O + Glycyl-Histidyl-Asparagine → asparagine + glycine + histidine  (cytosol) Closed in the default model.

80. Metabolism (Formation/Degradation) of GlyHisLys
   2 H2O + Glycyl-Histidyl-Lysine → glycine + histidine + lysine  (cytosol) Closed in the default model.

81. Metabolism (Formation/Degradation) of GlyLysCys
   2 H2O + Glycyl-Lysyl-Cysteine → cysteine + glycine + lysine  (cytosol) Closed in the default model.

82. Metabolism (Formation/Degradation) of GlyLysPhe
   2 H2O + Glycyl-Lysyl-Phenylalanine → glycine + lysine + phenylalanine  (cytosol) Closed in the default model.

83. Metabolism (Formation/Degradation) of GlytyrLys
   2 H2O + Glycyl-Tyrosyl-Lysine → glycine + lysine + tyrosine  (cytosol) Closed in the default model.

84. Metabolism (Formation/Degradation) of GlyValHis
   2 H2O + Glycyl-Valyl-Histidine → glycine + histidine + valine  (cytosol) Closed in the default model.

85. Metabolism (Formation/Degradation) of HisArgCys
   2 H2O + Histidyl-Arginyl-Cysteine → arginine + cysteine + histidine  (cytosol) Closed in the default model.

86. Metabolism (Formation/Degradation) of HisArgSer
   2 H2O + Histidyl-Arginyl-Serine → arginine + histidine + serine  (cytosol) Closed in the default model.

87. Metabolism (Formation/Degradation) of HisAsp
   H2O + Histidyl-Aspartate → aspartate + histidine  (cytosol) Closed in the default model.

88. Metabolism (Formation/Degradation) of HisCysCys
   2 H2O + Histidyl-Cystyl-Cysteine → 2 cysteine + histidine  (cytosol) Closed in the default model.

89. Metabolism (Formation/Degradation) of HisGlnAla
   2 H2O + Histidyl-Glutaminyl-Alanine → alanine + glutamine + histidine  (cytosol) Closed in the default model.

90. Metabolism (Formation/Degradation) of HisGlu
   H2O + Histidyl-Glutamate → glutamate + histidine  (cytosol) Closed in the default model.

91. Metabolism (Formation/Degradation) of HisGluGln
   2 H2O + Histidyl-Glutamyl-Glutamine → glutamate + glutamine + histidine  (cytosol) Closed in the default model.

92. Metabolism (Formation/Degradation) of HisGlyLys
   2 H2O + Histidyl-Lysyl-Lysine → glycine + histidine + lysine  (cytosol) Closed in the default model.

93. Metabolism (Formation/Degradation) of HisHisLys
   2 H2O + Histidyl-Histidyl-Lysine → 2 histidine + lysine  (cytosol) Closed in the default model.

94. Metabolism (Formation/Degradation) of HisLysAla
   2 H2O + Histidyl-Lysyl-Alanine → alanine + histidine + lysine  (cytosol) Closed in the default model.

95. Metabolism (Formation/Degradation) of HisLysGlu
   2 H2O + Histidyl-Lysyl-Glutamate → glutamate + histidine + lysine  (cytosol) Closed in the default model.

96. Metabolism (Formation/Degradation) of HisLysIle
   2 H2O + Histidyl-Lysyl-Isoleucine → histidine + isoleucine + lysine  (cytosol) Closed in the default model.

97. Metabolism (Formation/Degradation) of HisLysThr
   2 H2O + Histidyl-Lysyl-Threonine → histidine + lysine + threonine  (cytosol) Closed in the default model.

98. Metabolism (Formation/Degradation) of HisLysVal
   2 H2O + Histidyl-Lysyl-Valine → histidine + lysine + valine  (cytosol) Closed in the default model.

99. Metabolism (Formation/Degradation) of HisMet
   H2O + Histidyl-Methionine → histidine + methionine  (cytosol) Closed in the default model.

100. Metabolism (Formation/Degradation) of HisMetGln
   2 H2O + Histidyl-Methionyl-Glutamine → glutamine + histidine + methionine  (cytosol) Closed in the default model.

101. Metabolism (Formation/Degradation) of HisPheArg
   2 H2O + Histidyl-Phenylalanyl-Arginine → arginine + histidine + phenylalanine  (cytosol) Closed in the default model.

102. Metabolism (Formation/Degradation) of HisProLys
   2 H2O + Histidyl-Prolyl-Lysine → histidine + lysine + proline  (cytosol) Closed in the default model.

103. Metabolism (Formation/Degradation) of HisTrpHis
   2 H2O + Histidyl-Tryptophanyl-Histidine → 2 histidine + tryptophan  (cytosol) Closed in the default model.

104. Metabolism (Formation/Degradation) of IleArgIle
   2 H2O + Isoleucyl-Arginyl-Isoleucine → arginine + 2 isoleucine  (cytosol) Closed in the default model.

105. Metabolism (Formation/Degradation) of IleAsnHis
   2 H2O + Isoleucyl-Asparaginyl-Histidine → asparagine + histidine + isoleucine  (cytosol) Closed in the default model.

106. Metabolism (Formation/Degradation) of IleAsp
   H2O + Isolecyl-Aspartate → aspartate + isoleucine  (cytosol) Closed in the default model.

107. Metabolism (Formation/Degradation) of IleGlnGlu
   2 H2O + Isolecyl-Glutaminyl-Glutamate → glutamate + glutamine + isoleucine  (cytosol) Closed in the default model.

108. Metabolism (Formation/Degradation) of IleGlyArg
   2 H2O + Isolecyl-Glycyl-Arginine → arginine + glycine + isoleucine  (cytosol) Closed in the default model.

109. Metabolism (Formation/Degradation) of IleProLys
   2 H2O + Isolecyl-Prolyl-Lysine → isoleucine + lysine + proline  (cytosol) Closed in the default model.

110. Metabolism (Formation/Degradation) of IleSerArg
   2 H2O + Isolecyl-Seryl-Arginine → arginine + isoleucine + serine  (cytosol) Closed in the default model.

111. Metabolism (Formation/Degradation) of IleTrptyr
   2 H2O + Isolecyl-Tryptophanyl-Tyrosine → isoleucine + tryptophan + tyrosine  (cytosol) Closed in the default model.

112. Metabolism (Formation/Degradation) of LeuAlaArg
   2 H2O + Leucyl-Alanyl-Arginine → alanine + arginine + leucine  (cytosol) Closed in the default model.

113. Metabolism (Formation/Degradation) of LeuAsnAsp
   2 H2O + Leucyl-Asparaginyl-Aspartate → asparagine + aspartate + leucine  (cytosol) Closed in the default model.

114. Metabolism (Formation/Degradation) of LeuAspLys
   2 H2O + Leucyl-Aspartyl-Lysine → aspartate + leucine + lysine  (cytosol) Closed in the default model.

115. Metabolism (Formation/Degradation) of LeuLeuTrp
   2 H2O + Leucyl-Leucyl-Tryptophan → 2 leucine + tryptophan  (cytosol) Closed in the default model.

116. Metabolism (Formation/Degradation) of LeuPro
   H2O + Leucyl-Proline → leucine + proline  (cytosol) Closed in the default model.

117. Metabolism (Formation/Degradation) of LeuProArg
   2 H2O + Leucyl-Prolyl-Arginine → arginine + leucine + proline  (cytosol) Closed in the default model.

118. Metabolism (Formation/Degradation) of LeuSerTrp
   2 H2O + Leucyl-Seryl-Tryptophan → leucine + serine + tryptophan  (cytosol) Closed in the default model.

119. Metabolism (Formation/Degradation) of LeuTrp
   H2O + Leucyl-Tryptophan → leucine + tryptophan  (cytosol) Closed in the default model.

120. Metabolism (Formation/Degradation) of LeuTrpArg
   2 H2O + Leucyl-Tryptophanyl-Arginine → arginine + leucine + tryptophan  (cytosol) Closed in the default model.

121. Metabolism (Formation/Degradation) of Leutyrtyr
   2 H2O + Leucyl-Tyrosyl-Tyrosine → leucine + 2 tyrosine  (cytosol) Closed in the default model.

122. Metabolism (Formation/Degradation) of LeuVal
   H2O + Leucyl-Valine → leucine + valine  (cytosol) Closed in the default model.

123. Metabolism (Formation/Degradation) of LysArgLeu
   H+ + 2 H2O + Lysyl-Arginyl-Leucine → arginine + leucine + lysine  (cytosol) Closed in the default model.

Subsystem: Peptide metabolism